Lipoic acid metabolism - Ehrlichia ruminantium Welgevonden (South Africa)
KEGG pathway eru00785
Organism: Ehrlichia ruminantium Welgevonden (South Africa) (Prokaryotes > Bacteria > Alphaproteobacteria > Ehrlichia)
The steps and any description are KEGG's general ones. This genome's genes are matched to them by orthology.
Class: Metabolism > Metabolism of cofactors and vitamins

## Pyruvate oxidation, pyruvate => acetyl-CoA (module M00307, complete in this genome)
1) Pyruvate + Thiamin diphosphate => 2-(alpha-Hydroxyethyl)thiamine diphosphate. Pyruvate + Thiamin diphosphate <=> 2-(alpha-Hydroxyethyl)thiamine diphosphate + CO2 (R00014, EC 1.2.4.1). Catalysed by pyruvate dehydrogenase E1 component subunit alpha: pdhA (Erum7520); pyruvate dehydrogenase E1 component subunit beta: probable_pdhB (Erum0980).
2) 2-(alpha-Hydroxyethyl)thiamine diphosphate + Enzyme N6-(lipoyl)lysine <=> [Dihydrolipoyllysine-residue acetyltransferase] S-acetyldihydrolipoyllysine + Thiamin diphosphate (R03270, EC 1.2.4.1). Catalysed by pyruvate dehydrogenase E1 component subunit alpha: pdhA; pyruvate dehydrogenase E1 component subunit beta: probable_pdhB.
3) [Dihydrolipoyllysine-residue acetyltransferase] S-acetyldihydrolipoyllysine => Acetyl-CoA + Enzyme N6-(dihydrolipoyl)lysine. Acetyl-CoA + Enzyme N6-(dihydrolipoyl)lysine <=> CoA + [Dihydrolipoyllysine-residue acetyltransferase] S-acetyldihydrolipoyllysine (R02569, EC 2.3.1.12). Catalysed by pyruvate dehydrogenase E2 component (dihydrolipoyllysine-residue acetyltransferase): pdhC (Erum0670).
- Alternative to steps 1-3: Pyruvate => Acetyl-CoA. Pyruvate + CoA + NAD+ <=> Acetyl-CoA + CO2 + NADH + H+ (R00209, EC 1.2.1.104). Catalysed by pyruvate dehydrogenase E1 component subunit alpha: pdhA; pyruvate dehydrogenase E1 component subunit beta: probable_pdhB; dihydrolipoyl dehydrogenase: Erum5130, Erum1420; pyruvate dehydrogenase E2 component (dihydrolipoyllysine-residue acetyltransferase): pdhC.
4) Enzyme N6-(dihydrolipoyl)lysine <=> Enzyme N6-(lipoyl)lysine. Enzyme N6-(dihydrolipoyl)lysine + NAD+ <=> Enzyme N6-(lipoyl)lysine + NADH + H+ (R07618, EC 1.8.1.4). Catalysed by dihydrolipoyl dehydrogenase: Erum5130, Erum1420.

## Lipoic acid biosynthesis, plants and bacteria, octanoyl-ACP => dihydrolipoyl-E2/H (module M00881, complete in this genome)
1) Octanoyl-[acp] => [Lipoyl-carrier protein E2]-N6-octanoyl-L-lysine. Octanoyl-[acp] + Lipoyl-carrier protein E2 <=> [Lipoyl-carrier protein E2]-N6-octanoyl-L-lysine + Acyl-carrier protein (R12427, EC 2.3.1.181). Catalysed by lipoyl(octanoyl) transferase: lipB (Erum6360).
2) [Lipoyl-carrier protein E2]-N6-octanoyl-L-lysine => Enzyme N6-(dihydrolipoyl)lysine. [Lipoyl-carrier protein E2]-N6-octanoyl-L-lysine + [Fe-S] cluster scaffold protein carrying a [4Fe-4S]2+ cluster + 2 S-Adenosyl-L-methionine + 2 Reduced [2Fe-2S] ferredoxin + 8 H+ <=> Enzyme N6-(dihydrolipoyl)lysine + [Fe-S] cluster scaffold protein + 2 Hydrogen sulfide + 4 Fe2+ + 2 L-Methionine + 2 5'-Deoxyadenosine + 2 Oxidized [2Fe-2S] ferredoxin (R12423, EC 2.8.1.8). Catalysed by lipoyl synthase: lipA (Erum5290).
3) From the substrate of step 1: Octanoyl-[acp] => [Glycine cleavage system H]-N6-octanoyl-L-lysine. Octanoyl-[acp] + Glycine cleavage system H <=> [Glycine cleavage system H]-N6-octanoyl-L-lysine + Acyl-carrier protein (R12428, EC 2.3.1.181). Catalysed by lipoyl(octanoyl) transferase: lipB.
4) [Glycine cleavage system H]-N6-octanoyl-L-lysine => Dihydrolipoylprotein. [Glycine cleavage system H]-N6-octanoyl-L-lysine + [Fe-S] cluster scaffold protein carrying a [4Fe-4S]2+ cluster + 2 S-Adenosyl-L-methionine + 2 Reduced [2Fe-2S] ferredoxin + 8 H+ <=> Dihydrolipoylprotein + [Fe-S] cluster scaffold protein + 2 Hydrogen sulfide + 4 Fe2+ + 2 L-Methionine + 2 5'-Deoxyadenosine + 2 Oxidized [2Fe-2S] ferredoxin (R12424, EC 2.8.1.8). Catalysed by lipoyl synthase: lipA.

## Further reactions
- Dihydrolipoylprotein <=> Lipoylprotein. Dihydrolipoylprotein + NAD+ <=> Lipoylprotein + NADH + H+ (R03815, EC 1.8.1.4). Catalysed by dihydrolipoyl dehydrogenase: Erum5130, Erum1420.
- 2-Oxoglutarate + Thiamin diphosphate => 3-Carboxy-1-hydroxypropyl-ThPP. 2-Oxoglutarate + Thiamin diphosphate <=> 3-Carboxy-1-hydroxypropyl-ThPP + CO2 (R00621, EC 1.2.4.2). Catalysed by 2-oxoglutarate dehydrogenase E1 component: sucA (Erum2650).
- 3-Carboxy-1-hydroxypropyl-ThPP + Enzyme N6-(lipoyl)lysine <=> [Dihydrolipoyllysine-residue succinyltransferase] S-succinyldihydrolipoyllysine + Thiamin diphosphate (R03316, EC 1.2.4.2). Catalysed by 2-oxoglutarate dehydrogenase E1 component: sucA.
- [Dihydrolipoyllysine-residue succinyltransferase] S-glutaryldihydrolipoyllysine => Enzyme N6-(dihydrolipoyl)lysine + Glutaryl-CoA. Glutaryl-CoA + Enzyme N6-(dihydrolipoyl)lysine <=> CoA + [Dihydrolipoyllysine-residue succinyltransferase] S-glutaryldihydrolipoyllysine (R02571, EC 2.3.1.61). Catalysed by 2-oxoglutarate dehydrogenase E2 component (dihydrolipoamide succinyltransferase): sucB (Erum8200).
- [Dihydrolipoyllysine-residue succinyltransferase] S-succinyldihydrolipoyllysine => Succinyl-CoA + Enzyme N6-(dihydrolipoyl)lysine. Succinyl-CoA + Enzyme N6-(dihydrolipoyl)lysine <=> CoA + [Dihydrolipoyllysine-residue succinyltransferase] S-succinyldihydrolipoyllysine (R02570, EC 2.3.1.61). Catalysed by 2-oxoglutarate dehydrogenase E2 component (dihydrolipoamide succinyltransferase): sucB.

## Modules complete in this genome
- Pyruvate oxidation, pyruvate => acetyl-CoA (M00307)
- Lipoic acid biosynthesis, plants and bacteria, octanoyl-ACP => dihydrolipoyl-E2/H (M00881)
